SRR9220216.asm1 (Gibbons-Lab/2021_microbiome_course_data): Murein Biosynthesis
Organism: an organism or community that the file does not name
16 reactions and 20 genes.
The model file names no subsystems; reactions are grouped by the subsystem or pathway that their identifiers have in BiGG, VMH, KEGG or MetaCyc, so a group may be only a fragment of its pathway.

1. N-Acetylneuraminate pyruvate-lyase, EC 2.5.1.56
   N-Acetyl-D-mannosamine + H2O + Phosphoenolpyruvate <=> N-Acetylneuraminate + Phosphate  (cytosol)
   Genes: k141_42_23

2. Murein polymerizing transglycosylase
   2 Undecaprenyl-diphospho-N-acetylmuramoyl-(N-acetylglucosamine)-L-ala-D-glu-meso-2,6-diaminopimeloyl-D-ala-D-ala [cytosol] => 2 H+ [cytosol] + Two linked disacharide pentapeptide murein units (uncrosslinked, middle of chain) [periplasm] + 2 Undecaprenyl diphosphate [cytosol]
   Genes: k141_128_66 or k141_171_53 or k141_283_28 or k141_28_16 or (k141_128_66 and k141_230_76) or (k141_171_53 and k141_230_76) or (k141_230_76 and k141_28_16) or (k141_128_66 and k141_230_76 and k141_283_23) or (k141_171_53 and k141_230_76 and k141_283_23) or (k141_230_76 and k141_283_23 and k141_28_16) or (k141_230_76 and k141_283_23 and k141_84_15)

3. Murein crosslinking transpeptidase 1A:(A2pm->D-ala) (periplasm)
   Two linked disacharide pentapeptide murein units (uncrosslinked, middle of chain) => D-Alanine + Two disacharide linked murein units, pentapeptide crosslinked tetrapeptide (A2pm->D-ala) (middle of chain)  (periplasm)
   Genes: k141_171_53 or k141_263_6 or k141_283_28 or k141_28_16 or (k141_171_53 and k141_263_6 and k141_283_28) or (k141_263_6 and k141_283_28 and k141_28_16)

4. Murein D,D-carboxypeptidase (murein5px4p) (periplasm), EC 3.4.16.4
   H2O + Two disacharide linked murein units, pentapeptide crosslinked tetrapeptide (A2pm->D-ala) (middle of chain) => D-Alanine + Two disacharide linked murein units, tetrapeptide corsslinked tetrapeptide (A2pm->D-ala) (middle of chain)  (periplasm)
   Genes: k141_103_95 or k141_189_80 or k141_252_27 or k141_259_27 or k141_263_3 or k141_84_41

5. Murein L,D-carboxypeptidase (murein5px4p) (periplasm), EC 3.4.17.13
   H2O + Two disacharide linked murein units, pentapeptide crosslinked tetrapeptide (A2pm->D-ala) (middle of chain) => D-Alanyl-D-alanine + Two disacharide linked murein units, tripeptide crosslinked tetrapeptide (A2pm->D-ala) (middle of chain)  (periplasm)
   Genes: k141_103_70 or k141_13_30 or k141_16_17 or k141_230_31 or k141_240_18

6. Murein crosslinking transpeptidase 1B:(A2pm->A2pm) (periplasm)
   Two linked disacharide pentapeptide murein units (uncrosslinked, middle of chain) => D-Alanyl-D-alanine + Two disacharide linked murein units, pentapeptide corsslinked tripeptide (A2pm->A2pm) (middle of chain)  (periplasm)
   Genes: k141_16_17 or k141_171_53 or k141_240_18 or k141_263_6 or k141_28_16

7. Murein L,D-carboxypeptidase (murein5px3p) (periplasm), EC 3.4.17.13
   H2O + Two disacharide linked murein units, pentapeptide corsslinked tripeptide (A2pm->A2pm) (middle of chain) => D-Alanyl-D-alanine + Two disacharide linked murein units, tripeptide crosslinked tripeptide (A2pm->A2pm) (middle of chain)  (periplasm)
   Genes: k141_103_70 or k141_13_30 or k141_16_17 or k141_230_31 or k141_240_18

8. Murein D,D-carboxypeptidase (murein5p5p) (periplasm), EC 3.4.16.4
   H2O + Two linked disacharide pentapeptide murein units (uncrosslinked, middle of chain) => D-Alanine + Two linked disacharide pentapeptide and tetrapeptide murein units (uncrosslinked, middle of chain)  (periplasm)
   Genes: k141_103_95 or k141_189_80 or k141_252_27 or k141_259_27 or k141_263_3 or k141_84_41

9. Murein D,D-carboxypeptidase (murein5p4p) (periplasm), EC 3.4.16.4
   H2O + Two linked disacharide pentapeptide and tetrapeptide murein units (uncrosslinked, middle of chain) => D-Alanine + Two linked disacharide tetrapeptide murein units (uncrosslinked, middle of chain)  (periplasm)
   Genes: k141_103_95 or k141_189_80 or k141_252_27 or k141_259_27 or k141_263_3 or k141_84_41

10. Murein L,D-carboxypeptidase (murein4p4p) (periplasm), EC 3.4.17.13
   H2O + Two linked disacharide tetrapeptide murein units (uncrosslinked, middle of chain) => D-Alanine + Two linked disacharide tetrapeptide and tripeptide murein units (uncrosslinked, middle of chain)  (periplasm)
   Genes: k141_103_70 or k141_13_30 or k141_16_17 or k141_230_31 or k141_240_18

11. Murein L,D-carboxypeptidase (murein4p3p) (periplasm), EC 3.4.17.13
   H2O + Two linked disacharide tetrapeptide and tripeptide murein units (uncrosslinked, middle of chain) => D-Alanine + Two linked disacharide tripeptide murein units (uncrosslinked, middle of chain)  (periplasm)
   Genes: k141_103_70 or k141_13_30 or k141_16_17 or k141_230_31 or k141_240_18

12. Murein L,D-carboxypeptidase (murein5p5p) (periplasm), EC 3.4.17.13
   H2O + Two linked disacharide pentapeptide murein units (uncrosslinked, middle of chain) => D-Alanyl-D-alanine + Two linked disacharide pentapeptide and tripeptide murein units (uncrosslinked, middle of chain)  (periplasm)
   Genes: k141_103_70 or k141_13_30 or k141_16_17 or k141_230_31 or k141_240_18

13. Murein D,D-carboxypeptidase (murein5p3p) (periplasm), EC 3.4.16.4
   H2O + Two linked disacharide pentapeptide and tripeptide murein units (uncrosslinked, middle of chain) => D-Alanine + Two linked disacharide tetrapeptide and tripeptide murein units (uncrosslinked, middle of chain)  (periplasm)
   Genes: k141_103_95 or k141_189_80 or k141_252_27 or k141_259_27 or k141_263_3 or k141_84_41

14. Murein polymerizing transglycosylase 2 (three linked units)
   Two linked disacharide pentapeptide murein units (uncrosslinked, middle of chain) [periplasm] + Undecaprenyl-diphospho-N-acetylmuramoyl-(N-acetylglucosamine)-L-ala-D-glu-meso-2,6-diaminopimeloyl-D-ala-D-ala [cytosol] => H+ [cytosol] + Three linked disacharide pentapeptide murein units (uncrosslinked, middle of chain) [periplasm] + Undecaprenyl diphosphate [cytosol]
   Genes: k141_128_66 or k141_171_53 or k141_28_16 or (k141_128_66 and k141_230_76) or (k141_171_53 and k141_230_76) or (k141_230_76 and k141_28_16) or (k141_128_66 and k141_230_76 and k141_283_23) or (k141_171_53 and k141_230_76 and k141_283_23) or (k141_230_76 and k141_283_23 and k141_28_16) or (k141_230_76 and k141_283_23 and k141_84_15)

15. Murein crosslinking transpeptidase 1A:(A2pm->D-ala) (periplasm)
   Three linked disacharide pentapeptide murein units (uncrosslinked, middle of chain) => 2 D-Alanine + Three disacharide linked murein units (pentapeptide crosslinked tetrapeptide (A2pm->D-ala) tetrapeptide corsslinked tetrapeptide (A2pm->D-ala)) (middle of chain)  (periplasm)
   Genes: k141_171_53 or k141_263_6 or k141_283_28 or k141_28_16 or (k141_171_53 and k141_263_6 and k141_283_28) or (k141_263_6 and k141_283_28 and k141_28_16)

16. Murein D,D-carboxypeptidase (murein5px4px4p) (periplasm), EC 3.4.16.4
   H2O + Three disacharide linked murein units (pentapeptide crosslinked tetrapeptide (A2pm->D-ala) tetrapeptide corsslinked tetrapeptide (A2pm->D-ala)) (middle of chain) => D-Alanine + Three disacharide linked murein units (tetrapeptide crosslinked tetrapeptide (A2pm->D-ala) & tetrapeptide corsslinked tetrapeptide (A2pm->D-ala)) (middle of chain)  (periplasm)
   Genes: k141_103_95 or k141_189_80 or k141_252_27 or k141_259_27 or k141_263_3 or k141_84_41